AGORA2 Edwardsiella tarda NBRC 105688: Biotin metabolism
Organism: Edwardsiella tarda NBRC 105688
6 reactions and 11 genes.

1. adenosylmethionine-8-amino-7-oxononanoate transaminase (AMAOTr), EC 2.6.1.62
   8-Amino-7-oxononanoate + S-Adenosyl-L-methionine <=> S-Adenosyl-4-methylthio-2-oxobutanoate + 7,8-Diaminononanoate  (cytosol)
   Genes: ET1_RS04960
   MetaNetX MNXR700

2. dethiobiotin synthase (DBTS), EC 6.3.3.3
   ATP + CO2 + 7,8-Diaminononanoate => ADP + Dethiobiotin + 3 H+ + phosphate  (cytosol)
   Genes: ET1_RS04980 or ET1_RS02995
   MetaNetX MNXR1455

3. Biotin synthase (BTS4), EC 2.8.1.6
   S-Adenosyl-L-methionine + Dethiobiotin + Sulfur => Biotin + 5-Deoxyadenosine + H+ + L-methionine  (cytosol)
   Genes: ET1_RS04965 or WP_005294344.1
   MetaNetX MNXR81823

4. Biotin-amide amidohydrolase (BAAH)
   Biotin amide + H2O <=> Biotin + Ammonium  (cytosol)
   Genes: argE or ET1_RS15595

5. biotin-carboxyl-carrier-protein:carbon-dioxide ligase (ADP-forming) (BTNCLi)
   Holocarboxylase (biotin covalent bound to Lys residue of apoC) + ATP + Bicarbonate => ADP + Carboxybiotin-carboxyl-carrier protein + H+ + phosphate  (cytosol)
   Genes: (ET1_RS11470 and ET1_RS16350 and unknown gene and ET1_RS11475) or WP_005289345.1

6. Biotinidase (Biotin) (BTND1), EC 3.5.1.12
   Biocytin + H2O => Biotin + L-lysine  (cytosol)
   Genes: ET1_RS15595 or argE
   MetaNetX MNXR96331